One subsystem of Path2Models BMID000000140450, a genome-scale metabolic model of Mycobacterium tuberculosis (strain KZN 1435 / MDR): 21 reactions and 25 genes.
The model assigns no subsystems; reactions are grouped by the KEGG pathway of their KEGG reaction, so a group may be only a fragment of its pathway. Arrows are two-way because the pipeline did not curate directions.

1. Succinate-semialdehyde:NADP+ oxidoreductase, EC 1.2.1.16, 1.2.1.79
   2 H(+) + succinate(2-) + NADPH ⇌ 4-oxobutanoate + H2O + NADP(+)  (intracellular)
   Genes: TBMG_00235 or TBMG_02265 or MetaCyc_GH8E_245_MONOMER or MetaCyc_GH8E_2342_MONOMER
   KEGG R00714

2. Succinate-semialdehyde:NAD+ oxidoreductase, EC 1.2.1.16, 1.2.1.24
   2 H(+) + NADH(2-) + succinate(2-) ⇌ 4-oxobutanoate + H2O + NAD(+)  (intracellular)
   Genes: TBMG_00235 or TBMG_02265
   KEGG R00713

3. 3,4-dihydroxyphenylethyleneglycol:NAD+ oxidoreductase, EC 1.1.1.1
   3,4-dihydroxyphenylethyleneglycol + NAD(+) ⇌ H(+) + NADH(2-) + 3,4-dihydroxymandelaldehyde  (intracellular)
   Genes: TBMG_00163 or TBMG_00776 or TBMG_00881 or TBMG_02132 or TBMG_02447 or MetaCyc_GH8E_2208_MONOMER or MetaCyc_GH8E_2531_MONOMER
   KEGG R04880

4. 4-[(1R)-2-Amino-1-hydroxyethyl]-1,2-benzenediol:oxygen oxidoreductase(deaminating)(flavin-containing), EC 1.4.3.4
   H(+) + H2O + dioxygen + noradrenaline ⇌ H(+) + NH4(+) + 3,4-dihydroxymandelaldehyde + hydrogen peroxide  (intracellular)
   Genes: TBMG_03213
   KEGG R02532

5. 4-[(1R)-1-Hydroxy-2-(methylamino)ethyl]-1,2-benzenediol:oxygen oxidoreductase(deaminating)(flavin-containing), EC 1.4.3.4
   H2O + R-adrenaline + dioxygen ⇌ 3,4-dihydroxymandelaldehyde + hydrogen peroxide + methylammonium  (intracellular)
   Genes: TBMG_03213
   KEGG R02919

6. L-Metanephrine:oxygen oxidoreductase (deaminating) (flavin-containing), EC 1.4.3.4
   H(+) + H2O + dioxygen + Metanephrine ⇌ H(+) + 3-methoxy-4-hydroxyphenylglycolaldehyde + hydrogen peroxide + methylammonium  (intracellular)
   Genes: TBMG_03213
   KEGG R04894

7. L-Normetanephrine:oxygen oxidoreductase (deaminating) (copper-containing), EC 1.4.3.4
   H2O + dioxygen + L-Normetanephrine ⇌ NH4(+) + 3-methoxy-4-hydroxyphenylglycolaldehyde + hydrogen peroxide  (intracellular)
   Genes: TBMG_03213
   KEGG R04893

8. 4-(2-Aminoethyl)-1,2-benzenediol:oxygen oxidoreductase(deaminating)(flavin-containing), EC 1.4.3.21, 1.4.3.4, 1.4.3.6, 1.4.9.2
   H2O + dopamine + dioxygen ⇌ 3,4-dihydroxyphenylacetaldehyde + NH4(+) + hydrogen peroxide  (intracellular)
   Genes: TBMG_03213
   KEGG R04300

9. 3-Methoxytyramine:oxygen oxidoreductase (deaminating) (copper-containing), EC 1.4.3.4
   H2O + 3-methoxytyramine + dioxygen ⇌ NH4(+) + hydrogen peroxide + (4-hydroxy-3-methoxyphenyl)acetaldehyde  (intracellular)
   Genes: TBMG_03213
   KEGG R04890

10. Tyramine:oxygen oxidoreductase(deaminating)(flavin-containing), EC 1.4.3.21, 1.4.3.22, 1.4.3.4, 1.4.3.6, 1.4.9.2
   H2O + dioxygen + tyramine ⇌ NH4(+) + hydrogen peroxide + (4-hydroxyphenyl)acetaldehyde  (intracellular)
   Genes: TBMG_03213
   KEGG R02382

11. 4-Hydroxyphenylethanol:NAD+ oxidoreductase, EC 1.1.1.1, 1.1.1.90
   H(+) + NADH(2-) + (4-hydroxyphenyl)acetaldehyde ⇌ 2-(4-hydroxyphenyl)ethanol + NAD(+)  (intracellular)
   Genes: MetaCyc_GH8E_2208_MONOMER or MetaCyc_GH8E_2531_MONOMER
   KEGG R04304

12. L-Tyrosine:oxygen oxidoreductase (deaminating), EC 1.4.3.2
   H(+) + H2O + dioxygen + L-tyrosine zwitterion ⇌ H(+) + NH4(+) + 3-(4-hydroxyphenyl)pyruvate + hydrogen peroxide  (intracellular)
   Genes: TBMG_01749 or TBMG_02394 or TBMG_03819
   KEGG R00729

13. L-tyrosine:2-oxoglutarate aminotransferase, EC 2.6.1.1, 2.6.1.5, 2.6.1.57, 2.6.1.9
   2-oxoglutarate + L-tyrosine zwitterion ⇌ 3-(4-hydroxyphenyl)pyruvate + L-glutamate  (intracellular)
   Genes: TBMG_01749 or TBMG_02394 or TBMG_03819
   KEGG R00734

14. L-tyrosine:pyruvate aminotransferase, EC 2.6.1.58
   pyruvate + L-tyrosine zwitterion ⇌ 3-(4-hydroxyphenyl)pyruvate + L-alanine zwitterion  (intracellular)
   Genes: TBMG_01749 or TBMG_02394 or TBMG_03819
   KEGG R09254

15. S-Adenosyl-L-methionine:catechol O-methyltransferase, EC 2.1.1.6
   2 H(+) + S-adenosyl-L-homocysteine + L-Normetanephrine ⇌ H(+) + S-adenosyl-L-methionine + noradrenaline  (intracellular)
   Genes: TBMG_02293 or MetaCyc_GH8E_2374_MONOMER
   KEGG R02534

16. S-Adenosyl-L-methionine:catechol O-methyltransferase, EC 2.1.1.6
   2 H(+) + S-adenosyl-L-homocysteine + Metanephrine ⇌ H(+) + S-adenosyl-L-methionine + R-adrenaline  (intracellular)
   Genes: TBMG_02293 or MetaCyc_GH8E_2374_MONOMER
   KEGG R02920

17. S-Adenosyl-L-methionine:catechol O-methyltransferase, EC 2.1.1.6
   2 H(+) + S-adenosyl-L-homocysteine + vanillylmandelate ⇌ H(+) + S-adenosyl-L-methionine + 3,4-dihydroxymandelate  (intracellular)
   Genes: TBMG_02293 or MetaCyc_GH8E_2374_MONOMER
   KEGG R04887

18. S-Adenosyl-L-methionine:catechol O-methyltransferase, EC 2.1.1.6
   H(+) + S-adenosyl-L-homocysteine + 3-methoxy-4-hydroxyphenylglycol ⇌ S-adenosyl-L-methionine + 3,4-dihydroxyphenylethyleneglycol  (intracellular)
   Genes: TBMG_02293
   KEGG R04881

19. S-Adenosyl-L-methionine:catechol O-methyltransferase, EC 2.1.1.6
   H(+) + S-adenosyl-L-homocysteine + homovanillate ⇌ S-adenosyl-L-methionine + (3,4-dihydroxyphenyl)acetate  (intracellular)
   Genes: TBMG_02293 or MetaCyc_GH8E_2374_MONOMER
   KEGG R03304

20. S-Adenosyl-L-methionine:catechol O-methyltransferase, EC 2.1.1.6
   H(+) + S-adenosyl-L-homocysteine + 3-methoxytyramine ⇌ S-adenosyl-L-methionine + dopamine  (intracellular)
   Genes: TBMG_02293
   KEGG R04301

21. R03943, EC 2.1.1.-
   H(+) + S-adenosyl-L-homocysteine + Hordenine ⇌ S-adenosyl-L-methionine + N-methyltyraminium  (intracellular)
   Genes: TBMG_00090 or TBMG_00188 or TBMG_00528 or TBMG_01284 or TBMG_02482 or TBMG_03109 or TBMG_03311 or TBMG_03371
   KEGG R03943

Genes: TBMG_00235, TBMG_02265, MetaCyc_GH8E_245_MONOMER, MetaCyc_GH8E_2342_MONOMER, TBMG_03213, TBMG_02293, MetaCyc_GH8E_2374_MONOMER, TBMG_00163, TBMG_00776, TBMG_00881, TBMG_02132, TBMG_02447, MetaCyc_GH8E_2208_MONOMER, MetaCyc_GH8E_2531_MONOMER, TBMG_01749, TBMG_02394, TBMG_03819, TBMG_00090, TBMG_00188, TBMG_00528, TBMG_01284, TBMG_02482, TBMG_03109, TBMG_03311, TBMG_03371

Subsystem: Tyrosine metabolism